A KEGG organism pathway
Organism: Rhodococcus sp. SGAir0479 (Prokaryotes > Bacteria > Actinomycetota > Rhodococcus)
The steps and any description are KEGG's general ones. This genome's genes are matched to them by orthology.
Only part of this genome's gene assignments is listed here.

Reaction sequence 1:
1. Pyruvate + Thiamin diphosphate => 2-(alpha-Hydroxyethyl)thiamine diphosphate. Pyruvate + Thiamin diphosphate <=> 2-(alpha-Hydroxyethyl)thiamine diphosphate + CO2 (R00014, EC 1.2.4.1). Catalysed by pyruvate dehydrogenase E1 component: aceE (E7742_10325).
2. 2-(alpha-Hydroxyethyl)thiamine diphosphate + Enzyme N6-(lipoyl)lysine <=> [Dihydrolipoyllysine-residue acetyltransferase] S-acetyldihydrolipoyllysine + Thiamin diphosphate (R03270, EC 1.2.4.1). Catalysed by pyruvate dehydrogenase E1 component: aceE.
3. [Dihydrolipoyllysine-residue acetyltransferase] S-acetyldihydrolipoyllysine => Acetyl-CoA + Enzyme N6-(dihydrolipoyl)lysine. Acetyl-CoA + Enzyme N6-(dihydrolipoyl)lysine <=> CoA + [Dihydrolipoyllysine-residue acetyltransferase] S-acetyldihydrolipoyllysine (R02569, EC 2.3.1.12). Catalysed by pyruvate dehydrogenase E2 component (dihydrolipoyllysine-residue acetyltransferase): sucB (E7742_10100).
  Alternative to steps 1-3: Pyruvate => Acetyl-CoA. Pyruvate + CoA + NAD+ <=> Acetyl-CoA + CO2 + NADH + H+ (R00209, EC 1.2.1.104). Catalysed by pyruvate dehydrogenase E1 component: aceE; dihydrolipoyl dehydrogenase: lpdA (E7742_15030); pyruvate dehydrogenase E2 component (dihydrolipoyllysine-residue acetyltransferase): sucB.
4. Enzyme N6-(dihydrolipoyl)lysine <=> Enzyme N6-(lipoyl)lysine. Enzyme N6-(dihydrolipoyl)lysine + NAD+ <=> Enzyme N6-(lipoyl)lysine + NADH + H+ (R07618, EC 1.8.1.4). Catalysed by dihydrolipoyl dehydrogenase: lpdA.

Reaction sequence 2:
1. Octanoyl-[acp] => [Lipoyl-carrier protein E2]-N6-octanoyl-L-lysine. Octanoyl-[acp] + Lipoyl-carrier protein E2 <=> [Lipoyl-carrier protein E2]-N6-octanoyl-L-lysine + Acyl-carrier protein (R12427, EC 2.3.1.181). Catalysed by lipoyl(octanoyl) transferase: lipB (E7742_10110).
2. [Lipoyl-carrier protein E2]-N6-octanoyl-L-lysine => Enzyme N6-(dihydrolipoyl)lysine. [Lipoyl-carrier protein E2]-N6-octanoyl-L-lysine + [Fe-S] cluster scaffold protein carrying a [4Fe-4S]2+ cluster + 2 S-Adenosyl-L-methionine + 2 Reduced [2Fe-2S] ferredoxin + 8 H+ <=> Enzyme N6-(dihydrolipoyl)lysine + [Fe-S] cluster scaffold protein + 2 Hydrogen sulfide + 4 Fe2+ + 2 L-Methionine + 2 5'-Deoxyadenosine + 2 Oxidized [2Fe-2S] ferredoxin (R12423, EC 2.8.1.8). Catalysed by lipoyl synthase: lipA (E7742_10115).
3. From the substrate of step 1: Octanoyl-[acp] => [Glycine cleavage system H]-N6-octanoyl-L-lysine. Octanoyl-[acp] + Glycine cleavage system H <=> [Glycine cleavage system H]-N6-octanoyl-L-lysine + Acyl-carrier protein (R12428, EC 2.3.1.181). Catalysed by lipoyl(octanoyl) transferase: lipB.
4. [Glycine cleavage system H]-N6-octanoyl-L-lysine => Dihydrolipoylprotein. [Glycine cleavage system H]-N6-octanoyl-L-lysine + [Fe-S] cluster scaffold protein carrying a [4Fe-4S]2+ cluster + 2 S-Adenosyl-L-methionine + 2 Reduced [2Fe-2S] ferredoxin + 8 H+ <=> Dihydrolipoylprotein + [Fe-S] cluster scaffold protein + 2 Hydrogen sulfide + 4 Fe2+ + 2 L-Methionine + 2 5'-Deoxyadenosine + 2 Oxidized [2Fe-2S] ferredoxin (R12424, EC 2.8.1.8). Catalysed by lipoyl synthase: lipA.

Reaction sequence 3 (genes listed for only part of it):
1. Glycine + Lipoylprotein => [Protein]-S8-aminomethyldihydrolipoyllysine + CO2. Reaction R03425.
2. [Protein]-S8-aminomethyldihydrolipoyllysine + Tetrahydrofolate <=> Dihydrolipoylprotein + 5,10-Methylenetetrahydrofolate + Ammonia (R04125, EC 2.1.2.10). Catalysed by glycine cleavage system T protein (aminomethyltransferase): gcvT (E7742_10085).
3. Dihydrolipoylprotein <=> Lipoylprotein. Dihydrolipoylprotein + NAD+ <=> Lipoylprotein + NADH + H+ (R03815, EC 1.8.1.4). Catalysed by dihydrolipoyl dehydrogenase: lpdA.
4. From the substrate of step 2: Glycine + Tetrahydrofolate => Ammonia + 5,10-Methylenetetrahydrofolate. Glycine + Tetrahydrofolate + NAD+ <=> 5,10-Methylenetetrahydrofolate + Ammonia + CO2 + NADH + H+ (R01221, EC 1.4.1.27). Catalysed by dihydrolipoyl dehydrogenase: lpdA; glycine cleavage system T protein (aminomethyltransferase): gcvT; glycine cleavage system H protein: gcvH (E7742_08275).

Further reactions:
  Links Thiamin diphosphate + 3-Methyl-2-oxobutanoic acid and 2-Methyl-1-hydroxypropyl-ThPP. 3-Methyl-2-oxobutanoic acid + Thiamin diphosphate <=> 2-Methyl-1-hydroxypropyl-ThPP + CO2 (R07599, EC 1.2.4.4). Catalysed by 2-oxoisovalerate dehydrogenase E1 component subunit alpha: pdhA (E7742_04315); 2-oxoisovalerate dehydrogenase E1 component subunit beta: E7742_04310.
  Links 2-Methyl-1-hydroxypropyl-ThPP + Enzyme N6-(lipoyl)lysine and Thiamin diphosphate + [Dihydrolipoyllysine-residue (2-methylpropanoyl)transferase] S-(2-methylpropanoyl)dihydrolipoyllysine. 2-Methyl-1-hydroxypropyl-ThPP + Enzyme N6-(lipoyl)lysine <=> [Dihydrolipoyllysine-residue (2-methylpropanoyl)transferase] S-(2-methylpropanoyl)dihydrolipoyllysine + Thiamin diphosphate (R07600, EC 1.2.4.4). Catalysed by 2-oxoisovalerate dehydrogenase E1 component subunit alpha: pdhA; 2-oxoisovalerate dehydrogenase E1 component subunit beta: E7742_04310.
  Links Thiamin diphosphate + 4-Methyl-2-oxopentanoate and 3-Methyl-1-hydroxybutyl-ThPP. 4-Methyl-2-oxopentanoate + Thiamin diphosphate <=> 3-Methyl-1-hydroxybutyl-ThPP + CO2 (R07601, EC 1.2.4.4). Catalysed by 2-oxoisovalerate dehydrogenase E1 component subunit alpha: pdhA; 2-oxoisovalerate dehydrogenase E1 component subunit beta: E7742_04310.
  Links 3-Methyl-1-hydroxybutyl-ThPP + Enzyme N6-(lipoyl)lysine and Thiamin diphosphate + [Dihydrolipoyllysine-residue (2-methylpropanoyl)transferase] S-(3-methylbutanoyl)dihydrolipoyllysine. 3-Methyl-1-hydroxybutyl-ThPP + Enzyme N6-(lipoyl)lysine <=> [Dihydrolipoyllysine-residue (2-methylpropanoyl)transferase] S-(3-methylbutanoyl)dihydrolipoyllysine + Thiamin diphosphate (R07602, EC 1.2.4.4). Catalysed by 2-oxoisovalerate dehydrogenase E1 component subunit alpha: pdhA; 2-oxoisovalerate dehydrogenase E1 component subunit beta: E7742_04310.
  Links Thiamin diphosphate + (S)-3-Methyl-2-oxopentanoic acid and 2-Methyl-1-hydroxybutyl-ThPP. (S)-3-Methyl-2-oxopentanoic acid + Thiamin diphosphate <=> 2-Methyl-1-hydroxybutyl-ThPP + CO2 (R07603, EC 1.2.4.4). Catalysed by 2-oxoisovalerate dehydrogenase E1 component subunit alpha: pdhA; 2-oxoisovalerate dehydrogenase E1 component subunit beta: E7742_04310.
  Links 2-Methyl-1-hydroxybutyl-ThPP + Enzyme N6-(lipoyl)lysine and Thiamin diphosphate + [Dihydrolipoyllysine-residue (2-methylpropanoyl)transferase] S-(2-methylbutanoyl)dihydrolipoyllysine. 2-Methyl-1-hydroxybutyl-ThPP + Enzyme N6-(lipoyl)lysine <=> [Dihydrolipoyllysine-residue (2-methylpropanoyl)transferase] S-(2-methylbutanoyl)dihydrolipoyllysine + Thiamin diphosphate (R07604, EC 1.2.4.4). Catalysed by 2-oxoisovalerate dehydrogenase E1 component subunit alpha: pdhA; 2-oxoisovalerate dehydrogenase E1 component subunit beta: E7742_04310.

The pathway described above: Lipoic acid metabolism - Rhodococcus sp. SGAir0479
KEGG pathway rhsq00785
Class: Metabolism > Metabolism of cofactors and vitamins

Modules complete in this genome:
  Pyruvate oxidation, pyruvate => acetyl-CoA (M00307)
  Lipoic acid biosynthesis, plants and bacteria, octanoyl-ACP => dihydrolipoyl-E2/H (M00881)
